AGORA 1.03 Propionibacterium avidum 44067: Purine synthesis
Organism: Propionibacterium avidum 44067
11 reactions and 11 genes.

- N6-(1,2-Dicarboxyethyl)-AMP ⇌ AMP + Fumarate in the cytosol. adenylsuccinate lyase (EC 4.3.2.2), encoded by 1170318.3.peg.215.
- (S)-2-[5-Amino-1-(5-phospho-D-ribosyl)imidazole-4-carboxamido]succinate ⇌ 5-Amino-1-(5-Phospho-D-ribosyl)imidazole-4-carboxamide + Fumarate in the cytosol. adenylosuccinate lyase (EC 4.3.2.2), encoded by 1170318.3.peg.215.
- 10-Formyltetrahydrofolate + 5-Amino-1-(5-Phospho-D-ribosyl)imidazole-4-carboxamide ⇌ 5-Formamido-1-(5-phospho-D-ribosyl)imidazole-4-carboxamide + 5,6,7,8-Tetrahydrofolate in the cytosol. Phosphoribosylaminoimidazolecarboxamide Formyltransferase (EC 2.1.2.3), encoded by 1170318.3.peg.452.
- H2O + IMP ⇌ 5-Formamido-1-(5-phospho-D-ribosyl)imidazole-4-carboxamide in the cytosol. IMP Cyclohydrolase (EC 2.1.2.3, 3.5.4.10), encoded by 1170318.3.peg.452.
- L-glutamine + H2O + 5-Phospho-alpha-D-ribose 1-diphosphate → L-glutamate(1-) + Diphosphate + 5-Phospho-beta-D-ribosylamine in the cytosol. Glutamine Phosphoribosyldiphosphate Amidotransferase (EC 2.4.2.14), encoded by 1170318.3.peg.239.
- ATP + Glycine + 5-Phospho-beta-D-ribosylamine → ADP + N1-(5-Phospho-D-ribosyl)glycinamide + H+ + phosphate in the cytosol. phosphoribosylglycinamide synthetase, encoded by 1170318.3.peg.214.
- 10-Formyltetrahydrofolate + N1-(5-Phospho-D-ribosyl)glycinamide → N2-Formyl-N1-(5-phospho-D-ribosyl)glycinamide + H+ + 5,6,7,8-Tetrahydrofolate in the cytosol. phosphoribosylglycinamide formyltransferase, irreversible, encoded by 1170318.3.peg.451.
- ATP + N2-Formyl-N1-(5-phospho-D-ribosyl)glycinamide + L-glutamine + H2O → ADP + 2-(Formamido)-N1-(5-phospho-D-ribosyl)acetamidine + L-glutamate(1-) + H+ + phosphate in the cytosol. Phosphoribosylformylglycinamidine Synthase (EC 6.3.5.3), encoded by 1170318.3.peg.220 or 1170318.3.peg.232.
- ATP + 2-(Formamido)-N1-(5-phospho-D-ribosyl)acetamidine → ADP + 5-amino-1-(5-phospho-D-ribosyl)imidazole + 2 H+ + phosphate in the cytosol. phosphoribosylaminoimidazole synthase (EC 6.3.3.1), encoded by 1170318.3.peg.240.
- 5-amino-1-(5-phospho-D-ribosyl)imidazole + ATP + Bicarbonate → 5-amino-1-(5-phospho-D-ribosyl)imidazole-4-carboxylate + ADP + H+ + phosphate in the cytosol. Phosphoribosylaminoimidazole carboxylase, encoded by 1170318.3.peg.499 or 1170318.3.peg.500.
- 5-amino-1-(5-phospho-D-ribosyl)imidazole-4-carboxylate + L-aspartate(1-) + ATP → (S)-2-[5-Amino-1-(5-phospho-D-ribosyl)imidazole-4-carboxamido]succinate + ADP + H+ + phosphate in the cytosol. phosphoribosylaminoimidazolesuccinocarboxamide synthase (EC 6.3.2.6), encoded by 1170318.3.peg.219.